even iso-branched-chain fatty acid biosynthesis in an organism or community that the file does not name
Subsystem of MAGs_co_1366 (ParkinsonLab/ChickenGIT_modeling), a genome-scale metabolic model of an organism or community that the file does not name. It holds 65 reactions and 6 genes.

reaction | equation | compartment | EC | gene rule | PMID
rxn05324_c0: Dodecanoyl-[acyl-carrier protein]:malonyl-CoA C-acyltransferase(decarboxylating, oxoacyl- and enoyl-reducing) | H+ + NADH + (2E)-Dodecenoyl-[acp] -> NAD + Dodecanoyl-ACP | cytosol | 1.3.1.9 | MAGs_co_1366_fna16_6722_5946 or MAGs_co_1366_fna35_3781_4725 | -
rxn05345_c0: dodecanoyl-[acyl-carrier-protein]:malonyl-[acyl-carrier-protein] C-acyltransferase (decarboxylating) | H+ + Dodecanoyl-ACP + Malonyl-acyl-carrierprotein- -> CO2 + 3-oxotetradecanoyl-acp + ACP | cytosol | 2.3.1.179, 2.3.1.41 | MAGs_co_1366_fna267_298_1083 or MAGs_co_1366_fna34_4678_5937 or MAGs_co_1366_fna35_3781_4725 | -
rxn05342_c0: (3R)-3-Hydroxytetradecanoyl-[acyl-carrier-protein]:NADP+ oxidoreductase | NADP + HMA <-> H+ + NADPH + 3-oxotetradecanoyl-acp | cytosol | 1.1.1.100 | MAGs_co_1366_fna35_3781_4725 or MAGs_co_1366_fna35_4748_5482 | -
rxn06556_c0: Dodecanoyl-[acyl-carrier-protein] hydrolase | H2O + Dodecanoyl-ACP -> H+ + ACP + ddca | cytosol | 3.1.2.21 | MAGs_co_1366_fna10_19012_21099 | -
rxn05329_c0: (3R)-3-Hydroxybutanoyl-[acyl-carrier-protein] hydro-lyase | (R)-3-Hydroxybutanoyl-[acyl-carrier protein] -> H2O + But-2-enoyl-[acyl-carrier protein] | cytosol | 4.2.1.59, 4.2.1.58, 4.2.1.60, 4.2.1.61 | - | -
rxn05322_c0: Butyryl-[acyl-carrier protein]:malonyl-CoA C-acyltransferase(decarboxylating, oxoacyl- and enoyl-reducing) | H+ + NADH + But-2-enoyl-[acyl-carrier protein] -> NAD + Butyryl-ACP | cytosol | 1.3.1.9 | MAGs_co_1366_fna16_6722_5946 or MAGs_co_1366_fna35_3781_4725 | -
rxn05346_c0: butyryl-[acyl-carrier protein]:malonyl-[acyl-carrier-protein] C-acyltransferase (decarboxylating) | H+ + Butyryl-ACP + Malonyl-acyl-carrierprotein- -> CO2 + 3-Oxohexanoyl-[acp] + ACP | cytosol | 2.3.1.179, 2.3.1.41 | MAGs_co_1366_fna267_298_1083 or MAGs_co_1366_fna34_4678_5937 or MAGs_co_1366_fna35_3781_4725 | -
rxn05337_c0: (3R)-3-Hydroxyhexanoyl-[acyl-carrier-protein]:NADP+ oxidoreductase | NADP + D-3-Hydroxyhexanoyl-[acp] <-> H+ + NADPH + 3-Oxohexanoyl-[acp] | cytosol | 1.1.1.100 | MAGs_co_1366_fna35_3781_4725 or MAGs_co_1366_fna35_4748_5482 | -
rxn05353_c0: Butyryl-[acyl-carrier protein]:malonyl-CoA C-acyltransferase(decarboxylating, oxoacyl- and enoyl-reducing and thioester-hydrolysing) | H+ + NADPH + But-2-enoyl-[acyl-carrier protein] -> NADP + Butyryl-ACP | cytosol | 1.3.1.39, 1.3.1.10 | MAGs_co_1366_fna16_6722_5946 | -
rxn07981_c0: 3-hydroxyacyl-[acyl-carrier-protein] dehydratase (n-C4:0) | (R)-3-Hydroxyacyl-[acyl-carrier protein] <-> H2O + But-2-enoyl-[acyl-carrier protein] | cytosol | 4.2.1.59, 4.2.1.58, 4.2.1.60, 4.2.1.61 | - | -
rxn05330_c0: (3R)-3-Hydroxybutanoyl-[acyl-carrier-protein] hydro-lyase | D-3-Hydroxyhexanoyl-[acp] <-> H2O + (2E)-Hexenoyl-[acp] | cytosol | 2.3.1.85, 2.3.1.86 | MAGs_co_1366_fna35_3781_4725 | -
rxn05326_c0: Hexanoyl-[acyl-carrier protein]:malonyl-CoA C-acyltransferase(decarboxylating, oxoacyl- and enoyl-reducing) | H+ + NADH + (2E)-Hexenoyl-[acp] -> NAD + Hexanoyl-ACP | cytosol | 1.3.1.9 | MAGs_co_1366_fna16_6722_5946 or MAGs_co_1366_fna35_3781_4725 | -
rxn05350_c0: hexanoyl-[acyl-carrier protein]:malonyl-[acyl-carrier-protein] C-acyltransferase (decarboxylating) | H+ + Hexanoyl-ACP + Malonyl-acyl-carrierprotein- -> CO2 + 3-oxooctanoyl-acp + ACP | cytosol | 2.3.1.179, 2.3.1.41 | MAGs_co_1366_fna267_298_1083 or MAGs_co_1366_fna34_4678_5937 or MAGs_co_1366_fna35_3781_4725 | -
rxn05341_c0: (3R)-3-Hydroxyoctanoyl-[acyl-carrier-protein]:NADP+ oxidoreductase | NADP + (R)-3-Hydroxyoctanoyl-[acyl-carrier protein] <-> H+ + NADPH + 3-oxooctanoyl-acp | cytosol | 1.1.1.100 | MAGs_co_1366_fna35_3781_4725 or MAGs_co_1366_fna35_4748_5482 | -
rxn05357_c0: Hexanoyl-[acyl-carrier protein]:oxoacyl- and enoyl-reducing and thioester-hydrolysing) | H+ + NADPH + (2E)-Hexenoyl-[acp] -> NADP + Hexanoyl-ACP | cytosol | 1.3.1.10, 1.3.1.104, 1.3.1.39 | MAGs_co_1366_fna16_6722_5946 or MAGs_co_1366_fna35_3781_4725 | -
rxn05332_c0: (3R)-3-Hydroxypalmitoyl-[acyl-carrier-protein] hydro-lyase | R-3-hydroxypalmitoyl-acyl-carrierprotein- <-> H2O + (2E)-Hexadecenoyl-[acp] | cytosol | 2.3.1.85, 2.3.1.86 | MAGs_co_1366_fna35_3781_4725 | -
rxn05328_c0: Hexadecanoyl-[acyl-carrier protein]:malonyl-CoA C-acyltransferase(decarboxylating, oxoacyl- and enoyl-reducing) | H+ + NADH + (2E)-Hexadecenoyl-[acp] -> NAD + hexadecanoyl-acp | cytosol | 1.3.1.9 | MAGs_co_1366_fna16_6722_5946 or MAGs_co_1366_fna35_3781_4725 | -
rxn05354_c0: Hexadecanoyl-[acyl-carrier protein:malonyl-CoA C-acyltransferase(decarboxylating, oxoacyl- and enoyl-reducing and thioester-hydrolysing) | H+ + NADPH + (2E)-Hexadecenoyl-[acp] -> NADP + hexadecanoyl-acp | cytosol | 1.3.1.39, 1.3.1.10 | MAGs_co_1366_fna16_6722_5946 or MAGs_co_1366_fna35_3781_4725 | -
rxn08392_c0: trans hexadecenoyl-[acp] reductase | H+ + NADH + (2E)-Hexadecenoyl-[acp] -> NAD + Palmitoyl-ACP | cytosol | 1.3.1.9 | MAGs_co_1366_fna16_6722_5946 | -
rxn08393_c0: trans hexadecenoyl-[acp] reductase (NADPH, B-specific) | H+ + NADPH + (2E)-Hexadecenoyl-[acp] <-> NADP + Palmitoyl-ACP | cytosol | 1.3.1.10, 1.3.1.104, 1.3.1.39 | MAGs_co_1366_fna16_6722_5946 | -
rxn05334_c0: (3R)-3-Hydroxybutanoyl-[acyl-carrier-protein] hydro-lyase | (R)-3-Hydroxyoctanoyl-[acyl-carrier protein] -> H2O + (2E)-Octenoyl-[acp] | cytosol | 2.3.1.85, 2.3.1.86 | MAGs_co_1366_fna35_3781_4725 | -
rxn05325_c0: Octanoyl-[acyl-carrier protein]:malonyl-CoA C-acyltransferase(decarboxylating, oxoacyl- and enoyl-reducing) | H+ + NADH + (2E)-Octenoyl-[acp] -> NAD + Octanoyl-ACP | cytosol | 1.3.1.9 | MAGs_co_1366_fna16_6722_5946 or MAGs_co_1366_fna35_3781_4725 | -
rxn05343_c0: Octanoyl-[acyl-carrier protein]:malonyl-[acyl-carrier-protein] C-acyltransferase (decarboxylating) | H+ + Octanoyl-ACP + Malonyl-acyl-carrierprotein- -> CO2 + 3-oxodecanoyl-acp + ACP | cytosol | 2.3.1.179, 2.3.1.41 | MAGs_co_1366_fna267_298_1083 or MAGs_co_1366_fna34_4678_5937 or MAGs_co_1366_fna35_3781_4725 | -
rxn05338_c0: (3R)-3-Hydroxydecanoyl-[acyl-carrier-protein]:NADP+ oxidoreductase | H+ + NADPH + 3-oxodecanoyl-acp -> NADP + (R)-3-Hydroxydecanoyl-[acyl-carrier protein] | cytosol | 1.1.1.100 | MAGs_co_1366_fna35_3781_4725 or MAGs_co_1366_fna35_4748_5482 | -
rxn05333_c0: (3R)-3-Hydroxybutanoyl-[acyl-carrier-protein] hydro-lyase | (R)-3-Hydroxydecanoyl-[acyl-carrier protein] <-> H2O + (2E)-Decenoyl-[acp] | cytosol | 2.3.1.85, 2.3.1.86 | MAGs_co_1366_fna35_3781_4725 | -
rxn05327_c0: Decanoyl-[acyl-carrier protein]:malonyl-CoA C-acyltransferase(decarboxylating, oxoacyl- and enoyl-reducing) | H+ + NADH + (2E)-Decenoyl-[acp] -> NAD + Decanoyl-ACP | cytosol | 1.3.1.9 | MAGs_co_1366_fna16_6722_5946 or MAGs_co_1366_fna35_3781_4725 | -
rxn05348_c0: Decanoyl-[acyl-carrier protein]:malonyl-[acyl-carrier-protein] C-acyltransferase (decarboxylating) | H+ + Decanoyl-ACP + Malonyl-acyl-carrierprotein- -> CO2 + 3-oxododecanoyl-acp + ACP | cytosol | 2.3.1.179, 2.3.1.41 | MAGs_co_1366_fna267_298_1083 or MAGs_co_1366_fna34_4678_5937 or MAGs_co_1366_fna35_3781_4725 | -
rxn05340_c0: (3R)-3-Hydroxydodecanoyl-[acyl-carrier-protein]:NADP+ oxidoreductase | NADP + D-3-Hydroxydodecanoyl-[acp] <-> H+ + NADPH + 3-oxododecanoyl-acp | cytosol | 1.1.1.100 | MAGs_co_1366_fna35_3781_4725 or MAGs_co_1366_fna35_4748_5482 | -
rxn08433_c0: fatty-acyl-ACP hydrolase | H2O + Decanoyl-ACP -> H+ + ACP + Decanoate | cytosol | 3.1.2.14 | - | -
rxn05356_c0: Decanoyl-[acyl-carrier protein]:malonyl-CoA C-acyltransferase(decarboxylating, oxoacyl- and enoyl-reducing and thioester-hydrolysing) | H+ + NADPH + (2E)-Decenoyl-[acp] -> NADP + Decanoyl-ACP | cytosol | 1.3.1.39, 1.3.1.10 | MAGs_co_1366_fna16_6722_5946 or MAGs_co_1366_fna35_3781_4725 | -
rxn08438_c0: fatty-acyl-ACP hydrolase | H2O + Octanoyl-ACP -> H+ + ACP + octanoate | cytosol | 3.1.2.14 | - | -
rxn05352_c0: Octanoyl-[acyl-carrier protein]:malonyl-CoA C-acyltransferase(decarboxylating, oxoacyl- and enoyl-reducing and thioester-hydrolysing) | H+ + NADPH + (2E)-Octenoyl-[acp] -> NADP + Octanoyl-ACP | cytosol | 1.3.1.10, 1.3.1.104, 1.3.1.39 | MAGs_co_1366_fna16_6722_5946 or MAGs_co_1366_fna35_3781_4725 | -
rxn05335_c0: (3R)-3-Hydroxypalmitoyl-[acyl-carrier-protein] hydro-lyase | HMA <-> H2O + (2E)-Tetradecenoyl-[acp] | cytosol | 2.3.1.85, 2.3.1.86 | MAGs_co_1366_fna35_3781_4725 | -
rxn05323_c0: Tetradecanoyl-[acyl-carrier protein]:malonyl-CoA C-acyltransferase(decarboxylating, oxoacyl- and enoyl-reducing) | H+ + NADH + (2E)-Tetradecenoyl-[acp] -> NAD + Myristoyl-ACP | cytosol | 1.3.1.9 | MAGs_co_1366_fna16_6722_5946 or MAGs_co_1366_fna35_3781_4725 | -
rxn05344_c0: Tetradecanoyl-[acyl-carrier protein]:malonyl-[acyl-carrier-protein] C-acyltransferase (decarboxylating) | H+ + Myristoyl-ACP + Malonyl-acyl-carrierprotein- -> CO2 + 3-oxohexadecanoyl-acp + ACP | cytosol | 2.3.1.179, 2.3.1.41 | MAGs_co_1366_fna267_298_1083 or MAGs_co_1366_fna34_4678_5937 or MAGs_co_1366_fna35_3781_4725 | -
rxn05336_c0: (3R)-3-Hydroxypalmitoyl-[acyl-carrier-protein]:NADP+ oxidoreductase | NADP + R-3-hydroxypalmitoyl-acyl-carrierprotein- <-> H+ + NADPH + 3-oxohexadecanoyl-acp | cytosol | 1.1.1.100 | MAGs_co_1366_fna35_3781_4725 or MAGs_co_1366_fna35_4748_5482 | -
rxn08434_c0: fatty-acyl-ACP hydrolase | H2O + Myristoyl-ACP -> H+ + ACP + Myristic acid | cytosol | 3.1.2.14 | - | -
rxn05351_c0: Tetradecanoyl-[acyl-carrier protein]:malonyl-CoA C-acyltransferase(decarboxylating, oxoacyl- and enoyl-reducing and thioester-hydrolysing) | H+ + NADPH + (2E)-Tetradecenoyl-[acp] -> NADP + Myristoyl-ACP | cytosol | 1.3.1.39, 1.3.1.10 | MAGs_co_1366_fna16_6722_5946 or MAGs_co_1366_fna35_3781_4725 | -
rxn05339_c0: (3R)-3-Hydroxybutanoyl-[acyl-carrier protein]:NADP+ oxidoreductase | NADP + (R)-3-Hydroxybutanoyl-[acyl-carrier protein] <-> H+ + NADPH + Acetoacetyl-ACP | cytosol | 1.1.1.100 | MAGs_co_1366_fna35_3781_4725 or MAGs_co_1366_fna35_4748_5482 | -
rxn05347_c0: Acyl-[acyl-carrier-protein]:malonyl-[acyl-carrier-protein] C-acyltransferase (decarboxylating) | H+ + Malonyl-acyl-carrierprotein- + Acetyl-ACP -> CO2 + Acetoacetyl-ACP + ACP | cytosol | 2.3.1.179, 2.3.1.41 | MAGs_co_1366_fna267_298_1083 or MAGs_co_1366_fna34_4678_5937 or MAGs_co_1366_fna35_3781_4725 | -
rxn05355_c0: Dodecanoyl-[acyl-carrier protein]: malonyl-CoA C-acyltransferase(decarboxylating, oxoacyl- and enoyl-reducing and thioester-hydrolysing) | H+ + NADPH + (2E)-Dodecenoyl-[acp] -> NADP + Dodecanoyl-ACP | cytosol | 1.3.1.10, 1.3.1.104, 1.3.1.39 | MAGs_co_1366_fna16_6722_5946 or MAGs_co_1366_fna35_3781_4725 | -
rxn05994_c0: acyl-[acyl-carrier-protein]:NAD+ oxidoreductase | H+ + NADH + trans-2,3-Dehydroacyl-[acyl-carrier protein] -> NAD + Acyl-[acyl-carrier protein] | cytosol | 1.3.1.9 | MAGs_co_1366_fna16_6722_5946 | -
rxn05995_c0: Acyl-[acyl-carrier protein]:NADP+ oxidoreductase (A-specific) | H+ + NADPH + trans-2,3-Dehydroacyl-[acyl-carrier protein] -> NADP + Acyl-[acyl-carrier protein] | cytosol | 1.3.1.10, 1.3.1.104, 1.3.1.39 | MAGs_co_1366_fna16_6722_5946 | -
rxn06698_c0: (3R)-3-Hydroxypalmitoyl-[acyl-carrier protein] hydro-lyase | R-3-hydroxypalmitoyl-acyl-carrierprotein- <-> H2O + 2-Hexadecenoyl-[acyl-carrier protein] | cytosol | 4.2.1.59, 4.2.1.58, 4.2.1.60, 4.2.1.61 | - | -
rxn07579_c0: rxn07579 | H+ + NADH + (2E)-Octadecenoyl-[acp] -> NAD + Stearoyl-[acyl-carrier protein] | cytosol | 1.3.1.9 | MAGs_co_1366_fna16_6722_5946 | -
rxn34724_c0: RXN-9548 | H2O + Stearoyl-[acyl-carrier protein] -> H+ + ACP + ocdca | cytosol | 3.1.2.14 | - | -
rxn07987_c0: 3-oxoacyl-[acyl-carrier-protein] reductase (n-C12:1) | H+ + NADPH + 3-oxo-cis-dodec-5-enoyl-[acyl-carrier protein] <-> NADP + (R)-3-hydroxy-cis-dodec-5-enoyl-[acyl-carrier protein] | cytosol | 1.1.1.100 | MAGs_co_1366_fna35_4748_5482 | -
rxn07976_c0: 3-hydroxyacyl-[acyl-carrier-protein] dehydratase (n-C12:1) | (R)-3-hydroxy-cis-dodec-5-enoyl-[acyl-carrier protein] -> H2O + trans-3-cis-5-dodecenoyl-[acyl-carrier protein] | cytosol | 4.2.1.59, 4.2.1.58, 4.2.1.60, 4.2.1.61 | - | -
rxn08386_c0: enoyl-[acyl-carrier-protein] reductase (NADH) (n-C12:1) | H+ + NADH + trans-3-cis-5-dodecenoyl-[acyl-carrier protein] <-> NAD + cis-dodec-5-enoyl-[acyl-carrier protein] | cytosol | 1.3.1.9 | MAGs_co_1366_fna16_6722_5946 | -
rxn08387_c0: enoyl-[acyl-carrier-protein] reductase (NADPH) (n-C12:1) | H+ + NADPH + trans-3-cis-5-dodecenoyl-[acyl-carrier protein] <-> NADP + cis-dodec-5-enoyl-[acyl-carrier protein] | cytosol | 1.3.1.39, 1.3.1.10 | MAGs_co_1366_fna16_6722_5946 | -
rxn07989_c0: 3-oxoacyl-[acyl-carrier-protein] reductase (n-C14:1) | H+ + NADPH + 3-oxo-cis-myristol-7-eoyl-[acyl-carrier protein] <-> NADP + (R)-3-hydroxy-cis-myristol-7-eoyl-[acyl-carrier protein] | cytosol | 1.1.1.100 | MAGs_co_1366_fna35_4748_5482 | -
rxn07977_c0: 3-hydroxyacyl-[acyl-carrier-protein] dehydratase (n-C14:1) | (R)-3-hydroxy-cis-myristol-7-eoyl-[acyl-carrier protein] -> H2O + trans-3-cis-7-myristoleoyl-[acyl-carrier protein] | cytosol | 4.2.1.59, 4.2.1.58, 4.2.1.60, 4.2.1.61 | - | -
rxn08390_c0: enoyl-[acyl-carrier-protein] reductase (NADH) (n-C14:1) | H+ + NADH + trans-3-cis-7-myristoleoyl-[acyl-carrier protein] <-> NAD + Tetradecenoyl-ACP | cytosol | 1.3.1.9 | MAGs_co_1366_fna16_6722_5946 | -
rxn08391_c0: enoyl-[acyl-carrier-protein] reductase (NADPH) (n-C14:1) | H+ + NADPH + trans-3-cis-7-myristoleoyl-[acyl-carrier protein] <-> NADP + Tetradecenoyl-ACP | cytosol | 1.3.1.39, 1.3.1.10 | MAGs_co_1366_fna16_6722_5946 | -
rxn07991_c0: 3-oxoacyl-[acyl-carrier-protein] reductase (n-C16:1) | H+ + NADPH + 3-oxo-cis-palm-9-eoyl-[acyl-carrier protein] <-> NADP + (R)-3-hydroxy-cis-palm-9-eoyl-[acyl-carrier protein] | cytosol | 1.1.1.100 | MAGs_co_1366_fna35_4748_5482 | -
rxn07978_c0: 3-hydroxyacyl-[acyl-carrier-protein] dehydratase (n-C16:1) | (R)-3-hydroxy-cis-palm-9-eoyl-[acyl-carrier protein] -> H2O + trans-3-cis-9-palmitoleoyl-[acyl-carrier protein] | cytosol | 4.2.1.59, 4.2.1.58, 4.2.1.60, 4.2.1.61 | - | -
rxn08394_c0: enoyl-[acyl-carrier-protein] reductase (NADH) (n-C16:1) | H+ + NADH + trans-3-cis-9-palmitoleoyl-[acyl-carrier protein] <-> NAD + Hexadecenoyl-ACP | cytosol | 1.3.1.9 | MAGs_co_1366_fna16_6722_5946 | -
rxn08395_c0: enoyl-[acyl-carrier-protein] reductase (NADPH) (n-C16:1) | H+ + NADPH + trans-3-cis-9-palmitoleoyl-[acyl-carrier protein] <-> NADP + Hexadecenoyl-ACP | cytosol | 1.3.1.39, 1.3.1.10 | MAGs_co_1366_fna16_6722_5946 | -
rxn07992_c0: 3-oxoacyl-[acyl-carrier-protein] reductase (n-C18:0) | H+ + NADPH + 3-Oxooctadecanoyl-[acyl-carrier protein] <-> NADP + R-3-Hydroxyoctadecanoyl-acyl-carrierprotein- | cytosol | 1.1.1.100 | MAGs_co_1366_fna35_4748_5482 | -
rxn07979_c0: 3-hydroxyacyl-[acyl-carrier-protein] dehydratase (n-C18:0) | R-3-Hydroxyoctadecanoyl-acyl-carrierprotein- -> H2O + trans-octadec-2-enoyl-[acyl-carrier protein] | cytosol | 4.2.1.59, 4.2.1.58, 4.2.1.60, 4.2.1.61 | - | -
rxn07993_c0: 3-oxoacyl-[acyl-carrier-protein] reductase (n-C18:1) | H+ + NADPH + 3-oxo-cis-vacc-11-enoyl-[acyl-carrier protein] <-> NADP + (R)-3-hydroxy-cis-vacc-11-enoyl-[acyl-carrier protein] | cytosol | 1.1.1.100 | MAGs_co_1366_fna35_4748_5482 | -
rxn07980_c0: 3-hydroxyacyl-[acyl-carrier-protein] dehydratase (n-C18:1) | (R)-3-hydroxy-cis-vacc-11-enoyl-[acyl-carrier protein] -> H2O + trans-3-cis-11-vacceoyl-[acyl-carrier protein] | cytosol | 4.2.1.59, 4.2.1.58, 4.2.1.60, 4.2.1.61 | - | -
rxn08398_c0: enoyl-[acyl-carrier-protein] reductase (NADH) (n-C18:1) | H+ + NADH + trans-3-cis-11-vacceoyl-[acyl-carrier protein] <-> NAD + Octadecenoyl-ACP | cytosol | 1.3.1.9 | MAGs_co_1366_fna16_6722_5946 | -
rxn08399_c0: enoyl-[acyl-carrier-protein] reductase (NADPH) (n-C18:1) | H+ + NADPH + trans-3-cis-11-vacceoyl-[acyl-carrier protein] <-> NADP + Octadecenoyl-ACP | cytosol | 1.3.1.39, 1.3.1.10 | MAGs_co_1366_fna16_6722_5946 | -
rxn09456_c0: fatty-acyl-ACP hydrolase | H2O + Octadecanoyl-ACP -> H+ + ACP + ocdca | cytosol | 3.1.2.14 | - | -

Genes: MAGs_co_1366_fna16_6722_5946, MAGs_co_1366_fna35_3781_4725, MAGs_co_1366_fna35_4748_5482, MAGs_co_1366_fna267_298_1083, MAGs_co_1366_fna34_4678_5937, MAGs_co_1366_fna10_19012_21099